Escherichia coli str. K-12 substr. MG1655 (brsynth/rpExtractSink): seed:Pentose phosphate pathway/Glucose6P to Glyceraldehyde3P and Fructose6P
Organism: Escherichia coli K-12
6 reactions and 9 genes.
The model file names no subsystems; reactions are grouped by the subsystem or pathway that their identifiers have in BiGG, VMH, KEGG or MetaCyc, so a group may be only a fragment of its pathway.

reaction | equation | compartment | EC | gene rule | PMID
R2579B3B7 | D-glucopyranose 6-phosphate + NADP(+) <=> H(+) + 6-phospho-D-glucono-1,5-lactone + NADPH | cytoplasm | 1.1.1.363, 1.1.1.49 | G6PD_ECOLI | -
R3BABACC5 | H2O + 6-phospho-D-glucono-1,5-lactone => H(+) + 6-phospho-D-gluconate | cytoplasm | 3.1.1.31 | 6PGL_ECOLI | -
RE3198A0B | 6-phospho-D-gluconate + NADP(+) => CO2 + D-ribulose 5-phosphate + NADPH | cytoplasm | 1.1.1.351, 1.1.1.44 | 6PGD_ECOLI | -
R243773E7 | D-ribulose 5-phosphate <=> D-xylulose 5-phosphate | cytoplasm | 5.1.3.1 | RPE_ECOLI or SGCE_ECOLI | -
RE0EE43EC | D-fructose 6-phosphate + D-glyceraldehyde 3-phosphate <=> D-xylulose 5-phosphate + D-erythrose 4-phosphate | cytoplasm | 2.2.1.1 | TKT1_ECOLI or TKT2_ECOLI | -
R2929B13E | D-fructose 6-phosphate + D-erythrose 4-phosphate <=> D-sedoheptulose 7-phosphate + D-glyceraldehyde 3-phosphate | cytoplasm | 2.2.1.1, 2.2.1.2 | TALA_ECOLI or TALB_ECOLI | -